C5-Branched dibasic acid metabolism - Pseudomonas putida ND6
KEGG pathway ppi00660
Organism: Pseudomonas putida ND6 (Prokaryotes > Bacteria > other Gammaproteobacteria > Pseudomonas)
The steps and any description are KEGG's general ones. This genome's genes are matched to them by orthology.
Class: Metabolism > Carbohydrate metabolism

## Isoleucine biosynthesis, pyruvate => 2-oxobutanoate (module M00535, partly present)
1. Pyruvate => (R)-2-Methylmalate. Reaction R07399. No gene is listed for this step.
2. (R)-2-Methylmalate <=> 2-Methylmaleate. (R)-2-Methylmalate <=> 2-Methylmaleate + H2O (R03896, EC 4.2.1.35). Catalysed by 3-isopropylmalate/(R)-2-methylmalate dehydratase large subunit: YSA_01854; 3-isopropylmalate/(R)-2-methylmalate dehydratase small subunit: YSA_01853.
3. 2-Methylmaleate <=> D-erythro-3-Methylmalate. 2-Methylmaleate + H2O <=> D-erythro-3-Methylmalate (R03898, EC 4.2.1.35). Catalysed by 3-isopropylmalate/(R)-2-methylmalate dehydratase large subunit: YSA_01854; 3-isopropylmalate/(R)-2-methylmalate dehydratase small subunit: YSA_01853.
4. D-erythro-3-Methylmalate <=> 2-Oxobutanoate. 2-Oxobutanoate + CO2 + NADH + H+ <=> D-erythro-3-Methylmalate + NAD+ (R00994, EC 1.1.1.85). Catalysed by 3-isopropylmalate dehydrogenase: YSA_01850.

## Further reactions
  Pyruvate => Parapyruvate. Parapyruvate <=> 2 Pyruvate (R00008, EC 4.1.3.17). Catalysed by 4-hydroxy-4-methyl-2-oxoglutarate aldolase: YSA_00539.
  Pyruvate => (S)-2-Acetolactate. (S)-2-Acetolactate + CO2 <=> 2 Pyruvate (R00226, EC 2.2.1.6). Catalysed by acetolactate synthase I/II/III large subunit: YSA_02867, YSA_03312, YSA_07391, YSA_08062, YSA_11118; acetolactate synthase I/III small subunit: YSA_03309.
  Itaconate <=> Itaconyl-CoA. ATP + Itaconate + CoA <=> ADP + Orthophosphate + Itaconyl-CoA (R02404, EC 6.2.1.5). Catalysed by succinyl-CoA synthetase alpha subunit: YSA_08447; succinyl-CoA synthetase beta subunit: YSA_08445.
  (3S)-Citramalyl-CoA <=> Pyruvate. (3S)-Citramalyl-CoA <=> Acetyl-CoA + Pyruvate (R00237, EC 4.1.3.25). Catalysed by (S)-citramalyl-CoA lyase: YSA_10989.
  (3S)-Citramalyl-CoA <=> Itaconyl-CoA. (3S)-Citramalyl-CoA <=> Itaconyl-CoA + H2O (R02491, EC 4.2.1.56). Catalysed by itaconyl-CoA hydratase / mesaconyl-C4 CoA hydratase: YSA_10993.
